Cardiolipin Biosynthesis CL(i-13:0/i-24:0/a-25:0/i-13:0) (SMP0060599, PW061549)

Organism: Homo sapiens
Category: Disease

Summary:
Cardiolipin (CL) is an important component of the inner mitochondrial membrane where it constitutes about 20% of the total lipid composition. It is essential for the optimal function of numerous enzymes that are involved in mitochondrial energy metabolism. (Wikipedia) Cardiolipin biosynthesis occurs mainly in the mitochondria, but there also exists an alternative synthesis route for CDP-diacylglycerol that takes place in the endoplasmic reticulum. This second route may supplement this pathway. All membrane-localized enzymes are coloured dark green in the image. First, dihydroxyacetone phosphate (or glycerone phosphate) from glycolysis is used by the cytosolic enzyme glycerol-3-phosphate dehydrogenase [NAD(+)] to synthesize sn-glycerol 3-phosphate. Second, the mitochondrial outer membrane enzyme glycerol-3-phosphate acyltransferase esterifies an acyl-group to the sn-1 position of sn-glycerol 3-phosphate to form 1-acyl-sn-glycerol 3-phosphate (lysophosphatidic acid or LPA). Third, the enzyme 1-acyl-sn-glycerol-3-phosphate acyltransferase converts LPA into phosphatidic acid (PA or 1,2-diacyl-sn-glycerol 3-phosphate) by esterifying an acyl-group to the sn-2 position of the glycerol backbone. PA is then transferred to the inner mitochondrial membrane to continue cardiolipin synthesis. Fourth, magnesium-dependent phosphatidate cytidylyltransferase catalyzes the conversion of PA into CDP-diacylglycerol. Fifth, CDP-diacylglycerol--glycerol-3-phosphate 3-phosphatidyltransferase synthesizes phosphatidylglycerophosphate (PGP). Sixth, phosphatidylglycerophosphatase and protein-tyrosine phosphatase dephosphorylates PGP to form phosphatidylglycerol (PG). Last, cardiolipin synthase catalyzes the synthesis of cardiolipin by transferring a phosphatidyl group from a second CDP-diacylglycerol to PG. It requires a divalent metal cation cofactor. Newly synthesized cardiolipins undergo remodeling, a process carried out by the enzyme tafazzin. A mutated tafazzin gene disrupts this post-synthetic remodeling and causes Barth syndrome (BTHS), an X-linked human disease (PMID: 16973164). BTHS patients seem to lack acyl specificity and consequently, many potential cardiolipin species can exist (PMID: 16226238).

Proteins:
Phosphatidate cytidylyltransferase 2 (CDS2, O95674); Cardiolipin synthase (CRLS1, Q9UJA2); CDP-diacylglycerol--glycerol-3-phosphate 3-phosphatidyltransferase, mitochondrial (PGS1, Q32NB8); Glycerol-3-phosphate acyltransferase 1, mitochondrial (GPAM, Q9HCL2); Glycerol-3-phosphate dehydrogenase [NAD(+)], cytoplasmic (GPD1, P21695); Phosphatidylglycerophosphatase and protein-tyrosine phosphatase 1 (PTPMT1, Q8WUK0); 1-acyl-sn-glycerol-3-phosphate acyltransferase epsilon (AGPAT5, Q9NUQ2)

Metabolites:
CDP-DG(a-25:0/i-13:0); CDP-DG(i-13:0/i-24:0); CL(i-13:0/i-24:0/a-25:0/i-13:0); Coenzyme A; Cytidine monophosphate; Cytidine triphosphate; Dihydroxyacetone phosphate; Glycerol 3-phosphate; Hydrogen Ion; Isotetracosanoyl-CoA; Isotridecanoyl-CoA; LPA(i-13:0/0:0); NAD; NADH; PA(i-13:0/i-24:0); PG(i-13:0/i-24:0); PGP(i-13:0/i-24:0); Phosphate; Pyrophosphate; Water

Reactions and transport:
1. NADH + Dihydroxyacetone phosphate + Hydrogen Ion => NAD + Glycerol 3-phosphate; catalyst: Glycerol-3-phosphate dehydrogenase [NAD(+)], cytoplasmic (GPD1)
2. Isotridecanoyl-CoA + Glycerol 3-phosphate => Coenzyme A + LPA(i-13:0/0:0); catalyst: Glycerol-3-phosphate acyltransferase 1, mitochondrial (GPAM)
3. Isotetracosanoyl-CoA + LPA(i-13:0/0:0) => Coenzyme A + PA(i-13:0/i-24:0); catalyst: 1-acyl-sn-glycerol-3-phosphate acyltransferase epsilon (AGPAT5)
4. Cytidine triphosphate + PA(i-13:0/i-24:0) => CDP-DG(i-13:0/i-24:0) + Pyrophosphate; catalyst: Phosphatidate cytidylyltransferase 2 (CDS2); EC 2.7.7.41
5. CDP-DG(i-13:0/i-24:0) + Glycerol 3-phosphate => Cytidine monophosphate + PGP(i-13:0/i-24:0); catalyst: CDP-diacylglycerol--glycerol-3-phosphate 3-phosphatidyltransferase, mitochondrial (PGS1); EC 2.7.8.5
6. Water + PGP(i-13:0/i-24:0) => PG(i-13:0/i-24:0) + Phosphate; catalyst: Phosphatidylglycerophosphatase and protein-tyrosine phosphatase 1 (PTPMT1)
7. CDP-DG(a-25:0/i-13:0) + PG(i-13:0/i-24:0) => Cytidine monophosphate + CL(i-13:0/i-24:0/a-25:0/i-13:0); catalyst: Cardiolipin synthase (CRLS1)

Linked pathways:
Glycolysis via Dihydroxyacetone phosphate

References:
PMID 16678169, PMID 21173190, PMID 22409430, PMID 18238778, PMID 16460752, PMID 24549054, PMID 7772607, PMID 14702039, PMID 17974005